One subsystem of EMBL GEMs Gordonibacter pamelaeae 7 10 1 b 7 10 1 bT, a genome-scale metabolic model of Gordonibacter pamelaeae 7 10 1 b 7 10 1 bT: 3 reactions and 2 genes.
The model file names no subsystems; reactions are grouped by the subsystem or pathway that their identifiers have in BiGG, VMH, KEGG or MetaCyc, so a group may be only a fragment of its pathway.

reaction | equation | compartment | EC | gene rule | PMID
Fatty acid  CoA ligase  hexadecanoate | ATP + CoA + Hexadecanoate (n-C16:0) => AMP + Palmitoyl-CoA (n-C16:0CoA) + Diphosphate | cytosol | 6.2.1.3 | C1877_RS06200 or WP_041239550.1 | -
Fatty acid  CoA ligase  hexadecenoate | ATP + CoA + Hexadecenoate (n-C16:1) => AMP + Hexadecenoyl-CoA (n-C16:1CoA) + Diphosphate | cytosol | - | C1877_RS06200 or WP_041239550.1 | -
Fatty acid  CoA ligase  octadecenoate | ATP + CoA + Octadecenoate (n-C18:1) => AMP + Octadecenoyl-CoA (n-C18:1CoA) + Diphosphate | cytosol | - | C1877_RS06200 or WP_041239550.1 | -

Subsystem: Fatty acid activation